One subsystem of ecoli (brunosate21-a11y/Metabolic-Modeling-Workflow.), a genome-scale metabolic model of an organism or community that the file does not name: 9 reactions and 15 genes.
The model file names no subsystems; reactions are grouped by the subsystem or pathway that their identifiers have in BiGG, VMH, KEGG or MetaCyc, so a group may be only a fragment of its pathway.

- L-Alanine <-> D-Alanine in the cytosol. Alanine racemase (EC 5.1.1.1), encoded by NP_415708.1 or NP_417426.1 or NP_418477.1.
- D-Alanine + Flavin adenine dinucleotide oxidized + H2O -> Flavin adenine dinucleotide reduced + Ammonium + Pyruvate in the cytosol. D-Amino acid dehydrogenase (EC 1.4.99.1), encoded by NP_415707.1.
- 2-Oxoglutarate + L-Alanine <-> L-Glutamate + Pyruvate in the cytosol. L-alanine transaminase (EC 2.6.1.2), encoded by NP_416793.1 or NP_416880.1.
- 2-Oxoglutarate + L-Aspartate <-> L-Glutamate + Oxaloacetate in the cytosol. Aspartate transaminase (EC 2.6.1.1), encoded by NP_415133.1 or NP_415448.1 or NP_418478.1.
- L-Asparagine + H2O -> L-Aspartate + Ammonium in the periplasm. L-asparaginase (EC 3.5.1.1, 3.5.1.38, 3.5.5.4), encoded by NP_417432.1.
- L-Asparagine + H2O -> L-Aspartate + Ammonium in the cytosol. L-asparaginase (EC 3.5.1.1, 3.5.1.38, 3.5.5.4), encoded by NP_415349.1 or NP_416281.1.
- L-Aspartate + ATP + L-Glutamine + H2O -> AMP + L-Asparagine + L-Glutamate + H+ + Diphosphate in the cytosol. Asparagine synthase (glutamine-hydrolysing) (EC 6.3.5.4), encoded by NP_415200.1.
- L-Aspartate + ATP + Ammonium -> AMP + L-Asparagine + H+ + Diphosphate in the cytosol. Asparagine synthetase (EC 6.3.1.1, 6.3.5.4), encoded by NP_415200.1 or NP_418200.1.
- L-Aspartate -> Fumarate + Ammonium in the cytosol. L-aspartase (EC 4.3.1.1), encoded by NP_418562.4.

Subsystem: Alanine and Aspartate Metabolism